One subsystem of Lactobacillus reuteri strain 482_54 (Tjmoutinho/Lactobacillus), a genome-scale metabolic model of Limosilactobacillus reuteri: 4 reactions and 5 genes.
The model file names no subsystems; reactions are grouped by the subsystem or pathway that their identifiers have in BiGG, VMH, KEGG or MetaCyc, so a group may be only a fragment of its pathway.

- H2O + Cys-Gly ⇌ Glycine + L-Cysteine in the cytosol. L-cysteinylglycine dipeptidase (EC 3.4.11.1, 3.4.11.2, 3.4.11.23), encoded by 1598_._177_._peg_._334 or 1598_._177_._peg_._1262.
- ATP + L-Glutamate + L-Cysteine → ADP + Phosphate + H+ + gamma-Glutamylcysteine in the cytosol. L-Glutamate:L-cysteine gamma-ligase (ADP-forming) (EC 6.3.2.2), encoded by 1598_._177_._peg_._1238 or 1598_._177_._peg_._344.
- L-Glutamate + Cys-Gly → H2O + GSH in the cytosol. glutathione gamma-glutamylaminopeptidase (EC 2.3.2.2, 3.4.19.13), no gene assigned.
- 2 GSH + H2S2O3 ⇌ H+ + Sulfite + Oxidized glutathione + H2S in the cytosol. Thiosulfate:thiol sulfurtransferase (EC 2.8.1.3), encoded by 1598_._177_._peg_._1801.

Genes: 1598_._177_._peg_._1238, 1598_._177_._peg_._344, 1598_._177_._peg_._334, 1598_._177_._peg_._1262, 1598_._177_._peg_._1801

Subsystem: Glutathione metabolism